skm_prot (Jeanne-Got/conquests): Squalene and cholesterol synthesis
Organism: an organism or community that the file does not name
4 reactions and 4 genes.
The model file names no subsystems; reactions are grouped by the subsystem or pathway that their identifiers have in BiGG, VMH, KEGG or MetaCyc, so a group may be only a fragment of its pathway.

- desmosterol + H+ + NADPH(4-) -> cholesterol + NADP(3-) in the endoplasmic reticulum. Desmosterol reductase, encoded by HGNC:2859.
- ATP(4-) + (R)-mevalonate -> (R)-5-phosphonatomevalonate(3-) + ADP(3-) + H+ in the cytoplasm. mevalonate kinase (atp) cytosol, encoded by HGNC:7530.
- (R)-5-phosphonatomevalonate(3-) + ATP(4-) -> (R)-5-diphosphomevalonic acid + ADP(3-) in the cytoplasm. phosphomevalonate kinase, cytosol, encoded by HGNC:9141.
- (R)-5-diphosphomevalonic acid + ATP(4-) -> ADP(3-) + CO2 + isopentenyl diphosphate(3-) + phosphate in the cytoplasm. diphosphomevalonate decarboxylase, cytosol, encoded by HGNC:7529.

Genes: HGNC:7529, HGNC:2859, HGNC:7530, HGNC:9141